Cardiolipin Biosynthesis CL(11:0/11:0/i-16:0/a-21:0) (SMP0182890)

Organism: Homo sapiens
Category: Metabolite Pathway / Metabolic

Summary
Cardiolipin (CL) is an important component of the inner mitochondrial membrane where it constitutes about 20% of the total lipid composition. It is essential for the optimal function of numerous enzymes that are involved in mitochondrial energy metabolism (Wikipedia). Cardiolipin biosynthesis occurs mainly in the mitochondria, but there also exists an alternative synthesis route for CDP-diacylglycerol that takes place in the endoplasmic reticulum. This second route may supplement this pathway. All membrane-localized enzymes are coloured dark green in the image. First, dihydroxyacetone phosphate (or glycerone phosphate) from glycolysis is used by the cytosolic enzyme glycerol-3-phosphate dehydrogenase [NAD(+)] to synthesize sn-glycerol 3-phosphate. Second, the mitochondrial outer membrane enzyme glycerol-3-phosphate acyltransferase esterifies an acyl-group to the sn-1 position of sn-glycerol 3-phosphate to form 1-acyl-sn-glycerol 3-phosphate (lysophosphatidic acid or LPA). Third, the enzyme 1-acyl-sn-glycerol-3-phosphate acyltransferase converts LPA into phosphatidic acid (PA or 1,2-diacyl-sn-glycerol 3-phosphate) by esterifying an acyl-group to the sn-2 position of the glycerol backbone. PA is then transferred to the inner mitochondrial membrane to continue cardiolipin synthesis. Fourth, magnesium-dependent phosphatidate cytidylyltransferase catalyzes the conversion of PA into CDP-diacylglycerol. Fifth, CDP-diacylglycerol--glycerol-3-phosphate 3-phosphatidyltransferase synthesizes phosphatidylglycerophosphate (PGP). Sixth, phosphatidylglycerophosphatase and protein-tyrosine phosphatase dephosphorylates PGP to form phosphatidylglycerol (PG). Last, cardiolipin synthase catalyzes the synthesis of cardiolipin by transferring a phosphatidyl group from a second CDP-diacylglycerol to PG. It requires a divalent metal cation cofactor.

Proteins
Glycerol-3-phosphate dehydrogenase [NAD(+)], cytoplasmic (GPD1, P21695); 1-Acyl-sn-glycerol-3-phosphate acyltransferase epsilon (AGPAT5, Q9NUQ2); Phosphatidate cytidylyltransferase 2 (CDS2, O95674); CDP-diacylglycerol--glycerol-3-phosphate 3-phosphatidyltransferase, mitochondrial (PGS1, Q32NB8); Phosphatidylglycerophosphatase and protein-tyrosine phosphatase 1 (PTPMT1, Q8WUK0); Cardiolipin synthase (CRLS1, Q9UJA2); Glycerol-3-phosphate acyltransferase

Genes in the diagram
GPAM

Metabolites
CDP-DG(i-16:0/a-21:0); Coenzyme A; Cytidine monophosphate; Cytidine triphosphate; Dihydroxyacetone phosphate; Glycerol 3-phosphate; Hydrogen Ion; NAD; NADH; PG(16:0/16:0); Phosphate; Pyrophosphate; Undecanoyl-CoA; Water

Reactions among these elements
1. Dihydroxyacetone phosphate + NADH => Glycerol 3-phosphate + NAD; catalysed by Glycerol-3-phosphate dehydrogenase [NAD(+)], cytoplasmic (GPD1)

References
PMID 16678169, PMID 21173190, PMID 22409430, PMID 16460752, PMID 24549054, PMID 7772607, PMID 14702039, PMID 17974005